Cardiolipin Biosynthesis CL(20:2(11Z,14Z)/16:1(9Z)/18:2(9Z,12Z)/18:2(9Z,12Z)) (SMP0661414)

Organism: Rattus norvegicus
Category: Metabolite Pathway / Metabolic
Propagated by homology from SMP0220881

Description
Cardiolipin (CL) is an important component of the inner mitochondrial membrane where it constitutes about 20% of the total lipid composition. It is essential for the optimal function of numerous enzymes that are involved in mitochondrial energy metabolism (Wikipedia). Cardiolipin biosynthesis occurs mainly in the mitochondria, but there also exists an alternative synthesis route for CDP-diacylglycerol that takes place in the endoplasmic reticulum. This second route may supplement this pathway. All membrane-localized enzymes are coloured dark green in the image. First, dihydroxyacetone phosphate (or glycerone phosphate) from glycolysis is used by the cytosolic enzyme glycerol-3-phosphate dehydrogenase [NAD(+)] to synthesize sn-glycerol 3-phosphate. Second, the mitochondrial outer membrane enzyme glycerol-3-phosphate acyltransferase esterifies an acyl-group to the sn-1 position of sn-glycerol 3-phosphate to form 1-acyl-sn-glycerol 3-phosphate (lysophosphatidic acid or LPA). Third, the enzyme 1-acyl-sn-glycerol-3-phosphate acyltransferase converts LPA into phosphatidic acid (PA or 1,2-diacyl-sn-glycerol 3-phosphate) by esterifying an acyl-group to the sn-2 position of the glycerol backbone. PA is then transferred to the inner mitochondrial membrane to continue cardiolipin synthesis. Fourth, magnesium-dependent phosphatidate cytidylyltransferase catalyzes the conversion of PA into CDP-diacylglycerol. Fifth, CDP-diacylglycerol--glycerol-3-phosphate 3-phosphatidyltransferase synthesizes phosphatidylglycerophosphate (PGP). Sixth, phosphatidylglycerophosphatase and protein-tyrosine phosphatase dephosphorylates PGP to form phosphatidylglycerol (PG). Last, cardiolipin synthase catalyzes the synthesis of cardiolipin by transferring a phosphatidyl group from a second CDP-diacylglycerol to PG. It requires a divalent metal cation cofactor.

References
PMID 15057822, PMID 22673903, PMID 15489334, PMID 15632090